Pyruvate metabolism in an organism or community that the file does not name
Subsystem of GCF_000349945.1 (allons42/eBiota), a genome-scale metabolic model of an organism or community that the file does not name. It holds 14 reactions and 21 genes.
The model file names no subsystems; reactions are grouped by the subsystem or pathway that their identifiers have in BiGG, VMH, KEGG or MetaCyc, so a group may be only a fragment of its pathway.

reaction | equation | compartment | EC | gene rule | PMID
ACKr: Acetate kinase | Acetate + ATP ⇌ Acetyl phosphate + ADP | cytosol | 2.7.2.15 | WP_015437790.1 | -
PTAr: Phosphotransacetylase | Acetyl-CoA + Phosphate ⇌ Acetyl phosphate + CoA | cytosol | 2.3.1.8 | WP_015436776.1 or WP_015437789.1 | -
ACS: Acetyl-CoA synthetase | Acetate + ATP + CoA → Acetyl-CoA + AMP + Diphosphate | cytosol | 6.2.1.1 | WP_015434222.1 or WP_015435132.1 or WP_015435338.1 or WP_015436302.1 or WP_015436874.1 | -
ACALD: Acetaldehyde dehydrogenase (acetylating) | Acetaldehyde + CoA + NAD+ ⇌ Acetyl-CoA + H+ + NADH | cytosol | 1.2.1.10 | WP_015436224.1 | -
ADHEr: Acetaldehyde dehydrogenase | Acetyl-CoA + 2 H+ + 2 NADH → CoA + Ethanol + 2 NAD+ | cytosol | - | WP_015436224.1 | -
ALCD2x: Alcohol dehydrogenase (ethanol) | Ethanol + NAD+ ⇌ Acetaldehyde + H+ + NADH | cytosol | 1.1.1.71 | WP_015434719.1 or WP_015436224.1 or WP_015436997.1 | -
ALCD2ir: Alcohol dehydrogenase  reverse rxn  acetaldehyde   ethanol | Acetaldehyde + H+ + NADH → Ethanol + NAD+ | cytosol | 1.1.1.71 | WP_015434719.1 or WP_015436224.1 or WP_015436997.1 | -
SUCOAACTr: Succinyl-CoA:acetate CoA transferase | Acetate + Succinyl-CoA ⇌ Acetyl-CoA + Succinate | cytosol | 2.8.3.18 | WP_015437752.1 | -
LALDO: D-Lactaldehyde NAD+ oxidoreductase (glutathione-formylating) | Reduced glutathione + D-Lactaldehyde + NAD+ ⇌ H+ + (R)-S-Lactoylglutathione + NADH | cytosol | - | WP_015433859.1 | -
NAabcO: Sodium transport out via ABC system | ATP [cytosol] + H2O [cytosol] + Sodium [cytosol] → ADP [cytosol] + H+ [cytosol] + Phosphate [cytosol] + Sodium [extracellular space] | several | 3.6.3.15, 3.6.3.7 | WP_041657098.1 | -
OAADC: Oxaloacetate decarboxylase | H+ + Oxaloacetate → CO2 + Pyruvate | cytosol | 4.1.1.3 | WP_015436328.1 | -
PFL: Pyruvate formate lyase | CoA + Pyruvate → Acetyl-CoA + Formate | cytosol | 2.3.1.54 | WP_041655987.1 or (WP_015435589.1 and WP_041656049.1) | -
PFOR: Pyruvate flavodoxin oxidoreductase | CoA + H+ + Pyruvate + Flavodoxin (oxidized) - obsolete → Acetyl-CoA + CO2 + Flavodoxin (reduced) - obsolete | cytosol | 1.2.7.-, 1.2.7.1 | WP_015436492.1 or WP_015452076.1 | -
PYRDC: Pyruvate decarboxylase | H+ + Pyruvate → Acetaldehyde + CO2 | cytosol | 4.1.1.1 | WP_015436600.1 | -